One subsystem of Lactobacillus crispatus strain PSS7772C (Tjmoutinho/Lactobacillus), a genome-scale metabolic model of Lactobacillus crispatus: 6 reactions and 1 gene.
The model file names no subsystems; reactions are grouped by the subsystem or pathway that their identifiers have in BiGG, VMH, KEGG or MetaCyc, so a group may be only a fragment of its pathway.

1. hydroxycinnamoyl-CoA:anthocyanidin 3,5-diglucoside 5-O-glucoside-6'''-O-hydroxycinnamoyltransferase, EC 2.3.1.153
   4-Coumaroyl-CoA + Pelargonin <=> CoA + Pelargonidin 3-O-beta-D-glucoside 5-O-(6-coumaroyl-beta-D-glucoside)  (cytosol)
   Genes: 47770__SBML_DOT$SBML_DOT__peg_._1609

2. hydroxycinnamoyl-CoA:anthocyanidin 3,5-diglucoside 5-O-glucoside-6'''-O-hydroxycinnamoyltransferase, EC 2.3.1.153
   Caffeoyl-CoA + Cyanin <=> CoA + Cyanidin 3-glucoside 5-caffeoylglucoside  (cytosol)
   Genes: 47770__SBML_DOT$SBML_DOT__peg_._1609

3. hydroxycinnamoyl-CoA:anthocyanidin 3,5-diglucoside 5-O-glucoside-6'''-O-hydroxycinnamoyltransferase, EC 2.3.1.153
   Caffeoyl-CoA + Delphin <=> CoA + Delphinidin 3-glucoside 5-caffoyl-glucoside  (cytosol)
   Genes: 47770__SBML_DOT$SBML_DOT__peg_._1609

4. hydroxycinnamoyl-CoA:anthocyanidin 3,5-diglucoside 5-O-glucoside-6'''-O-hydroxycinnamoyltransferase, EC 2.3.1.153
   4-Coumaroyl-CoA + Delphin <=> CoA + Delphinidin 3-O-beta-D-glucoside 5-O-(6-coumaroyl-beta-D-glucoside)  (cytosol)
   Genes: 47770__SBML_DOT$SBML_DOT__peg_._1609

5. hydroxycinnamoyl-CoA:anthocyanidin 3,5-diglucoside 5-O-glucoside-6'''-O-hydroxycinnamoyltransferase, EC 2.3.1.153
   Caffeoyl-CoA + Pelargonin <=> CoA + Pelargonidin 3-glucoside 5-caffeoylglucoside  (cytosol)
   Genes: 47770__SBML_DOT$SBML_DOT__peg_._1609

6. hydroxycinnamoyl-CoA:anthocyanidin 3,5-diglucoside 5-O-glucoside-6'''-O-hydroxycinnamoyltransferase, EC 2.3.1.153
   4-Coumaroyl-CoA + Cyanin <=> CoA + Cyanidin 3-O-beta-D-glucoside 5-O-(6-coumaroyl-beta-D-glucoside)  (cytosol)
   Genes: 47770__SBML_DOT$SBML_DOT__peg_._1609

Subsystem: Anthocyanin biosynthesis